SRR9220588.asm1 (Gibbons-Lab/2021_microbiome_course_data): Glycine, serine and threonine metabolism
Organism: an organism or community that the file does not name
7 reactions and 15 genes.
The model file names no subsystems; reactions are grouped by the subsystem or pathway that their identifiers have in BiGG, VMH, KEGG or MetaCyc, so a group may be only a fragment of its pathway.

1. CHOLD3
   Choline + NADP+ => Betaine aldehyde + H+ + NADPH  (cytosol)
   Genes: k141_142_2 or k141_210_11

2. Betaine-aldehyde dehydrogenase, EC 1.2.1.8
   Betaine aldehyde + H2O + NAD+ => Glycine betaine + 2 H+ + NADH  (cytosol)
   Genes: k141_115_16 or k141_261_51 or k141_52_54 or k141_5_33
   Rhea 15305, 15306; KEGG R02565; MetaNetX MNXR96237

3. DABAAT, EC 2.6.1.76
   L-2,4-Diaminobutanoate + 2-Oxoglutarate + H+ => L-Aspartate 4-semialdehyde + L-Glutamate  (cytosol)
   Genes: k141_43_6
   Rhea 11160, 11161; KEGG R06977; MetaNetX MNXR97074

4. Glycine-cleavage complex, EC 1.4.4.2
   Glycine + H+ + Lipoylprotein S2X => S Aminomethyldihydrolipoylprotein CH6NS2X + CO2  (cytosol)
   Genes: k141_64_23 or (k141_64_21 and k141_64_23) or (k141_64_22 and k141_64_23) or (k141_249_21 and k141_64_22 and k141_64_23)
   KEGG R03425; MetaNetX MNXR100067

5. 2-Oxobutanoate dehydrogenase, cytosolic
   2-Oxobutanoate + CoA + NAD+ => CO2 + NADH + Propanoyl-CoA  (cytosol)
   Genes: (k141_204_3 and k141_249_22) or (k141_249_21 and k141_249_22)
   Rhea 33223, 33224; MetaNetX MNXR102133

6. Serine racemase, EC 5.1.1.10, 5.1.1.18
   L-Serine <=> D-Serine  (cytosol)
   Genes: k141_62_20
   Rhea 10980, 10981; KEGG R00589; MetaNetX MNXR104348

7. L-serine ammonia-lyase, EC 4.3.1.15, 4.3.1.17, 4.3.1.19
   L-Serine => H+ + Ammonia + Pyruvate  (cytosol)
   Genes: k141_78_8
   Rhea 19169, 19170; KEGG R00220, R00223; MetaNetX MNXR104339

Genes: k141_115_16, k141_261_51, k141_52_54, k141_5_33, k141_142_2, k141_210_11, k141_43_6, k141_64_23, k141_64_21, k141_64_22, k141_249_21, k141_204_3, k141_249_22, k141_62_20, k141_78_8